Sulfur metabolism in Bradyrhizobium japonicum (strain USDA 110)
Subsystem of Path2Models BMID000000140454, a genome-scale metabolic model of Bradyrhizobium japonicum (strain USDA 110). It holds 18 reactions and 37 genes.
The model assigns no subsystems; reactions are grouped by the KEGG pathway of their KEGG reaction, so a group may be only a fragment of its pathway. Arrows are two-way because the pipeline did not curate directions.

1. O3-acetyl-L-serine:hydrogen-sulfide 2-amino-2-carboxyethyltransferase, EC 2.5.1.47, 2.5.1.49, 2.5.1.65, 4.2.99.8
   acetate + L-cysteine zwitterion <-> O-acetyl-L-serine zwitterion + hydrogen sulfide  (intracellular)
   Genes: bll0236 or bll4453 or bll4682 or MetaCyc_GJEJ_237_MONOMER or MetaCyc_GJEJ_4482_MONOMER or MetaCyc_GJEJ_4715_MONOMER

2. acetyl-CoA:L-serine O-acetyltransferase, EC 2.3.1.30
   CoA + O-acetyl-L-serine zwitterion <-> acetyl-CoA(4-) + L-serine  (intracellular)
   Genes: bll5586 or bll7158 or blr2371 or MetaCyc_GJEJ_5630_MONOMER or MetaCyc_GJEJ_2393_MONOMER or MetaCyc_GJEJ_7211_MONOMER

3. O4-succinyl-L-homoserine:hydrogen sulfide S-(3-amino-3-carboxypropyl)transferase, EC 2.5.1.-, 2.5.1.48, 4.2.99.9
   O-succinyl-L-homoserinate(1-) + hydrogen sulfide <-> homocysteine zwitterion + succinate(2-)  (intracellular)
   Genes: bll1105 or MetaCyc_GJEJ_1114_MONOMER

4. Taurine, 2-oxoglutarate:O2 oxidoreductase (sulfite-forming), EC 1.14.11.17
   CO(2) + ammonioacetaldehyde + succinate(2-) + HSO(3)(-) <-> 2-oxoglutarate + taurine + dioxygen  (intracellular)
   Genes: bll2125 or blr0937

5. alkanesulfonate, reduced-FMN:oxygen oxidoreductase, EC 1.14.14.5
   2 H(+) + H2O + aldehyde + flavin mononucleotide + HSO(3)(-) <-> FMNH2 + dioxygen + an alkanesulfonate  (intracellular)
   Genes: MetaCyc_GJEJ_6499_MONOMER or MetaCyc_GJEJ_7063_MONOMER

6. Sulfite:oxygen oxidoreductase, EC 1.8.3.1
   H2O + dioxygen + HSO(3)(-) <-> H(+) + hydrogen peroxide + sulfate  (intracellular)
   Genes: MetaCyc_GJEJ_3541_MONOMER or MetaCyc_GJEJ_6167_MONOMER or MetaCyc_GJEJ_6168_MONOMER

7. ATP:sulfate adenylyltransferase, EC 2.7.7.4
   H(+) + ATP + sulfate <-> diphosphate(3-) + adenosine 5'-phosphosulfate  (intracellular)
   Genes: bll1475 or bll1476 or MetaCyc_GJEJ_1494_MONOMER

8. ATP:adenylylsulfate 3'-phosphotransferase, EC 2.7.1.25
   H(+) + 3'-phosphoadenosine-5'-phosphosulfate + ADP <-> adenosine 5'-phosphosulfate + ATP  (intracellular)
   Genes: bll1475 or bll2190 or MetaCyc_GJEJ_1493_MONOMER

9. 3'-Phospho-5'-adenylyl sulfate 3'-phosphohydrolase, EC 3.1.3.7
   H2O + 3'-phosphoadenosine-5'-phosphosulfate <-> adenosine 5'-phosphosulfate + phosphate  (intracellular)
   Genes: bll2190 or bll1475

10. ADP:sulfate adenylyltransferase, EC 2.7.7.5
   H(+) + sulfate + ADP <-> adenosine 5'-phosphosulfate + phosphate  (intracellular)
   Genes: bll1475 or bll1476

11. Adenylylsulfate sulfohydrolase, EC 3.6.2.1
   H2O + adenosine 5'-phosphosulfate <-> 2 H(+) + AMP + sulfate  (intracellular)
   Genes: bll1475 or bll1476

12. methanesulfonate,NADH:oxygen oxidoreductase, EC 1.14.13.111
   H2O + formaldehyde + NAD(+) + HSO(3)(-) <-> H(+) + NADH(2-) + methanesulfonate + dioxygen  (intracellular)
   Genes: MetaCyc_GJEJ_6499_MONOMER

13. hydrogen-sulfide:NADP+ oxidoreductase, EC 1.8.1.2, 1.8.2.2
   3 H2O + 3 NADP(+) + hydrogen sulfide <-> 3 H(+) + 3 NADPH + HSO(3)(-)  (intracellular)
   Genes: bll4570 or blr1479 or MetaCyc_GJEJ_4602_MONOMER

14. adenosine 3',5'-bisphosphate,sulfite:oxidized-thioredoxin oxidoreductase (3'-phosphoadenosine-5'-phosphosulfate -forming), EC 1.8.4.8
   H(+) + thioredoxin disulfide + adenosine 3',5'-bisphosphate + HSO(3)(-) <-> thioredoxin + 3'-phosphoadenosine-5'-phosphosulfate  (intracellular)
   Genes: blr1481 or MetaCyc_GJEJ_1499_MONOMER

15. Hydrogen-sulfide:ferredoxin oxidoreductase, EC 1.8.7.1
   8 H(+) + 3 reduced ferredoxin + HSO(3)(-) <-> 3 oxidized ferredoxin + 3 H2O + hydrogen sulfide  (intracellular)
   Genes: bll4570 or blr1479

16. hydrogen-sulfide:acceptor oxidoreductase, EC 1.8.99.1
   3 H2O + hydrogen sulfide + an oxidized electron acceptor <-> 6 H(+) + AH2 + HSO(3)(-)  (intracellular)
   Genes: bll4570 or blr1479

17. thiosulfate:cyanide sulfurtranserase, EC 2.8.1.1
   H(+) + hydrogen cyanide + trioxidosulfanidosulfate(1-) <-> H(+) + isothiocyanic acid + HSO(3)(-)  (intracellular)
   Genes: MetaCyc_GJEJ_6741_MONOMER or MetaCyc_GJEJ_8023_MONOMER or MetaCyc_GJEJ_2578_MONOMER or MetaCyc_GJEJ_5783_MONOMER

18. Succinyl-CoA:L-homoserine O-succinyltransferase, EC 2.3.1.46
   CoA + O-succinyl-L-homoserinate(1-) <-> L-homoserine zwitterion + succinyl-CoA(5-)  (intracellular)
   Genes: bll0244 or bll6280

Genes: bll1475, bll1476, MetaCyc_GJEJ_1494_MONOMER, bll2190, MetaCyc_GJEJ_1493_MONOMER, bll1105, MetaCyc_GJEJ_1114_MONOMER, bll0236, bll4453, bll4682, MetaCyc_GJEJ_237_MONOMER, MetaCyc_GJEJ_4482_MONOMER, MetaCyc_GJEJ_4715_MONOMER, bll5586, bll7158, blr2371, MetaCyc_GJEJ_5630_MONOMER, MetaCyc_GJEJ_2393_MONOMER, MetaCyc_GJEJ_7211_MONOMER, bll0244, bll6280, bll2125, blr0937, blr1481, MetaCyc_GJEJ_1499_MONOMER, bll4570, blr1479, MetaCyc_GJEJ_4602_MONOMER, MetaCyc_GJEJ_6499_MONOMER, MetaCyc_GJEJ_7063_MONOMER, MetaCyc_GJEJ_3541_MONOMER, MetaCyc_GJEJ_6167_MONOMER, MetaCyc_GJEJ_6168_MONOMER, MetaCyc_GJEJ_6741_MONOMER, MetaCyc_GJEJ_8023_MONOMER, MetaCyc_GJEJ_2578_MONOMER, MetaCyc_GJEJ_5783_MONOMER